One subsystem of bin5.mdl (vicru93/Community-scale-metabolic-modelling-in-AD), a genome-scale metabolic model of an organism or community that the file does not name: 6 reactions and 10 genes.
The model file names no subsystems; reactions are grouped by the subsystem or pathway that their identifiers have in BiGG, VMH, KEGG or MetaCyc, so a group may be only a fragment of its pathway.

1. ATP:pantothenate 4'-phosphotransferase, EC 2.7.1.33
   ATP + PAN => ADP + H+ + 4-phosphopantothenate  (cytosol)
   Genes: f_Oscillospiraceae_g_s_.CDS.1242 and f_Oscillospiraceae_g_s_.CDS.1242_mRNA

2. ATP:pantothenate 4'-phosphotransferase, EC 2.7.1.33
   ATP + N-Pantothenoylcysteine => ADP + H+ + (R)-4'-Phosphopantothenoyl-L-cysteine  (cytosol)
   Genes: f_Oscillospiraceae_g_s_.CDS.1242 and f_Oscillospiraceae_g_s_.CDS.1242_mRNA

3. (R)-Pantoate:NADP+ 2-oxidoreductase, EC 1.1.1.169
   NADP + Pantoate <=> NADPH + H+ + 2-Dehydropantoate  (cytosol)
   Genes: f_Oscillospiraceae_g_s_.CDS.2008 and f_Oscillospiraceae_g_s_.CDS.2009_mRNA and f_Oscillospiraceae_g_s_.CDS.2009 and f_Oscillospiraceae_g_s_.CDS.2008_mRNA

4. ATP:pantothenate 4'-phosphotransferase, EC 2.7.1.34, 2.7.1.33
   ATP + Pantetheine => ADP + H+ + Phosphopantetheine  (cytosol)
   Genes: f_Oscillospiraceae_g_s_.CDS.1242 and f_Oscillospiraceae_g_s_.CDS.1242_mRNA

5. ATP:pantetheine-4'-phosphate adenylyltransferase, EC 2.7.7.3
   ATP + Phosphopantetheine => PPi + Dephospho-CoA  (cytosol)
   Genes: f_Oscillospiraceae_g_s_.CDS.778 and f_Oscillospiraceae_g_s_.CDS.1090 and f_Oscillospiraceae_g_s_.CDS.778_mRNA and f_Oscillospiraceae_g_s_.CDS.1090_mRNA

6. CoA:apo-[acyl-carrier-protein] pantetheinephosphotransferase, EC 2.7.8.7, 2.7.8.-
   CoA + apo-ACP => Adenosine 3-5-bisphosphate + ACP  (cytosol)

Genes: f_Oscillospiraceae_g_s_.CDS.778, f_Oscillospiraceae_g_s_.CDS.1090, f_Oscillospiraceae_g_s_.CDS.778_mRNA, f_Oscillospiraceae_g_s_.CDS.1090_mRNA, f_Oscillospiraceae_g_s_.CDS.1242, f_Oscillospiraceae_g_s_.CDS.1242_mRNA, f_Oscillospiraceae_g_s_.CDS.2008, f_Oscillospiraceae_g_s_.CDS.2009_mRNA, f_Oscillospiraceae_g_s_.CDS.2009, f_Oscillospiraceae_g_s_.CDS.2008_mRNA

Subsystem: Pantothenate and CoA biosynthesis